Path2Models BMID000000141176: Glycerophospholipid metabolism
Organism: Erythrobacter litoralis (strain HTCC2594)
23 reactions and 26 genes.
The model assigns no subsystems; reactions are grouped by the KEGG pathway of their KEGG reaction, so a group may be only a fragment of its pathway. Arrows are two-way because the pipeline did not curate directions.

1. CDP-diacylglycerol:L-serine 3-phosphatidyltransferase, EC 2.7.8.8
   H(+) + CMP + 3-sn-phosphatidyl-L-serine ⇌ a CDP-diacylglycerol + L-serine  (intracellular)
   Genes: ELI_03755 or MetaCyc_GHLE_770_MONOMER

2. CTP:phosphatidate cytidyltransferase, EC 2.7.7.41
   H(+) + diphosphate(3-) + a CDP-diacylglycerol ⇌ H(+) + a 1,2-diacylglycerol-3-phosphate + CTP(3-)  (intracellular)
   Genes: ELI_03800 or MetaCyc_GHLE_779_MONOMER

3. acyl-CoA:1-acyl-sn-glycerol-3-phosphate 2-O-acyltransferase, EC 2.3.1.51
   a 1,2-diacylglycerol-3-phosphate + CoA ⇌ 1-acyl-sn-glycerol 3-phosphate + acyl-CoA  (intracellular)
   Genes: ELI_08490 or ELI_11425 or MetaCyc_GHLE_808_MONOMER or MetaCyc_GHLE_2325_MONOMER

4. acyl-CoA:sn-glycerol-3-phosphate 1-O-acyltransferase, EC 2.3.1.15
   CoA + 1-acyl-sn-glycerol 3-phosphate ⇌ acyl-CoA + sn-glycerol 3-phosphate(2-)  (intracellular)
   Genes: ELI_04795 or ELI_08625 or MetaCyc_GHLE_1758_MONOMER

5. sn-Glycero-3-phosphoethanolamine glycerophosphohydrolase, EC 3.1.4.2, 3.1.4.46
   H2O + sn-glycero-3-phosphoethanolamine zwitterion ⇌ H(+) + ethanolamine + sn-glycerol 3-phosphate(2-)  (intracellular)
   Genes: ELI_14530

6. L-1-phosphatidylethanolamine:L-serine phosphatidyltransferase, EC 2.7.8.29
   ethanolamine + 3-sn-phosphatidyl-L-serine ⇌ sn-glycero-3-phosphoethanolamine zwitterion + L-serine  (intracellular)
   Genes: ELI_03750 or ELI_11985

7. 1-Acyl-sn-glycero-3-phosphoethanolamine aldehydohydrolase, EC 3.1.1.5
   H2O + 1-acyl-sn-glycero-3-phosphoethanolamine ⇌ H(+) + sn-glycero-3-phosphoethanolamine zwitterion + fatty acid anion  (intracellular)
   Genes: ELI_01535

8. L-2-Lysophosphatidylethanolamine aldehydohydrolase, EC 3.1.1.5
   H2O + 2-acyl-sn-glycero-3-phosphoethanolamine ⇌ sn-glycero-3-phosphoethanolamine zwitterion + fatty acid anion  (intracellular)
   Genes: ELI_01535

9. R02744, EC 3.1.1.5
   H2O + 2-acylglycerophosphocholine ⇌ H(+) + L-alpha-glycerophosphocholine + fatty acid anion  (intracellular)
   Genes: ELI_01535 or MetaCyc_GHLE_317_MONOMER

10. 1-Acyl-sn-glycero-3-phosphocholine acylhydrolase, EC 3.1.1.4, 3.1.1.5
   H2O + 1-acylglycerophosphocholine ⇌ L-alpha-glycerophosphocholine + fatty acid anion  (intracellular)
   Genes: ELI_01535

11. sn-Glycero-3-phosphocholine glycerophosphohydrolase, EC 3.1.4.2, 3.1.4.46
   H2O + L-alpha-glycerophosphocholine ⇌ H(+) + sn-glycerol 3-phosphate(2-) + choline  (intracellular)
   Genes: ELI_14530

12. Phosphatidylcholine phosphatidohydrolase, EC 3.1.4.4
   H(+) + a 1,2-diacylglycerol-3-phosphate + choline ⇌ a 1,2-diacyl-sn-glycero-3-phosphocholine + H2O  (intracellular)
   Genes: MetaCyc_GHLE_2233_MONOMER

13. S-Adenosyl-L-methionine:phosphatidyl-N-dimethylethanolamine N-methyltransferase, EC 2.1.1.16, 2.1.1.71
   H(+) + a 1,2-diacyl-sn-glycero-3-phosphocholine + S-adenosyl-L-homocysteine ⇌ S-adenosyl-L-methionine + phosphatidyl-N,N-dimethylethanolamine  (intracellular)
   Genes: MetaCyc_GHLE_88_MONOMER

14. S-Adenosyl-L-methionine:phosphatidyl-N-methylethanolamine N-methyltransferase, EC 2.1.1.16, 2.1.1.71
   H(+) + S-adenosyl-L-homocysteine + phosphatidyl-N,N-dimethylethanolamine ⇌ S-adenosyl-L-methionine + phosphatidyl-N-methylethanolamine  (intracellular)
   Genes: MetaCyc_GHLE_88_MONOMER

15. S-Adenosyl-L-methionine:phosphatidylethanolamine N-methyltransferase, EC 2.1.1.17
   H(+) + S-adenosyl-L-homocysteine + phosphatidyl-N-methylethanolamine ⇌ S-adenosyl-L-methionine + sn-glycero-3-phosphoethanolamine zwitterion  (intracellular)
   Genes: MetaCyc_GHLE_88_MONOMER

16. Phsophatidyl-L-serine carboxy-lyase, EC 4.1.1.65
   H(+) + 3-sn-phosphatidyl-L-serine ⇌ CO(2) + sn-glycero-3-phosphoethanolamine zwitterion  (intracellular)
   Genes: ELI_03750 or ELI_11985 or MetaCyc_GHLE_2439_MONOMER or MetaCyc_GHLE_769_MONOMER

17. sn-Glycerol-3-phosphate:NAD+ 2-oxidoreductase, EC 1.1.1.261, 1.1.1.8, 1.1.1.94
   H(+) + NADH(2-) + glycerone phosphate ⇌ sn-glycerol 3-phosphate(2-) + NAD(+)  (intracellular)
   Genes: ELI_09165

18. sn-Glycerol-3-phosphate:NADP+ 2-oxidoreductase, EC 1.1.1.261, 1.1.1.94
   H(+) + NADPH + glycerone phosphate ⇌ NADP(+) + sn-glycerol 3-phosphate(2-)  (intracellular)
   Genes: ELI_09165 or MetaCyc_GHLE_1866_MONOMER

19. sn-Glycerol-3-phosphate:(acceptor) 2-oxidoreductase, EC 1.1.5.3, 1.1.99.5
   H(+) + sn-glycerol 3-phosphate(2-) + FAD ⇌ H(+) + FADH2 + glycerone phosphate  (intracellular)
   Genes: ELI_03510

20. CDP-diacylglycerol:sn-glycerol-3-phosphate 3-phosphatidyltransferase, EC 2.7.8.5
   H(+) + CMP + 3-(3-sn-phosphatidyl)-sn-glycerol 1-phosphate ⇌ a CDP-diacylglycerol + sn-glycerol 3-phosphate(2-)  (intracellular)
   Genes: ELI_03945 or MetaCyc_GHLE_809_MONOMER

21. CDP-diacylglycerol:phosphatidylglycerol 3-phosphatidyltransferase, EC 2.7.8.-, 2.7.8.5
   H(+) + CMP + a cardiolipin ⇌ a CDP-diacylglycerol + sn-glycerol 3-phosphate(2-)  (intracellular)
   Genes: ELI_10975

22. R07390, EC 2.7.8.-
   alditol + a cardiolipin ⇌ 2 sn-glycerol 3-phosphate(2-)  (intracellular)
   Genes: ELI_10975

23. Phosphatidylglycerophosphate phosphohydrolase, EC 3.1.3.27
   H2O + 3-(3-sn-phosphatidyl)-sn-glycerol 1-phosphate ⇌ sn-glycerol 3-phosphate(2-) + phosphate  (intracellular)

Genes: ELI_03755, MetaCyc_GHLE_770_MONOMER, ELI_08490, ELI_11425, MetaCyc_GHLE_808_MONOMER, MetaCyc_GHLE_2325_MONOMER, ELI_04795, ELI_08625, MetaCyc_GHLE_1758_MONOMER, ELI_14530, ELI_09165, MetaCyc_GHLE_1866_MONOMER, ELI_03510, ELI_01535, ELI_03800, MetaCyc_GHLE_779_MONOMER, MetaCyc_GHLE_317_MONOMER, ELI_03750, ELI_11985, MetaCyc_GHLE_2439_MONOMER, MetaCyc_GHLE_769_MONOMER, ELI_03945, MetaCyc_GHLE_809_MONOMER, ELI_10975, MetaCyc_GHLE_2233_MONOMER, MetaCyc_GHLE_88_MONOMER